One subsystem of SRR9205940.asm1 (Gibbons-Lab/2021_microbiome_course_data), a genome-scale metabolic model of an organism or community that the file does not name: 4 reactions and 9 genes.
The model file names no subsystems; reactions are grouped by the subsystem or pathway that their identifiers have in BiGG, VMH, KEGG or MetaCyc, so a group may be only a fragment of its pathway.

1. FRD5, EC 1.3.99.1
   Fumarate + Menaquinol 6 -> Menaquinone 6 + Succinate  (cytosol)
   MetaNetX MNXR99640

2. 2-oxoglutarate synthase (rev), EC 1.2.7.3
   2-Oxoglutarate + CoA + Oxidized ferredoxin -> H+ + CO2 + Reduced ferredoxin + Succinyl-CoA  (cytosol)
   Genes: k141_46_73 and k141_46_74
   MetaNetX MNXR102196

3. Pyruvate carboxylase, EC 6.4.1.1
   ATP + Bicarbonate + Pyruvate -> ADP + H+ + Oxaloacetate + Phosphate  (cytosol)
   Genes: k141_52_28 or k141_56_2 or k141_56_3 or k141_82_47 or (k141_56_2 and k141_82_47)
   Rhea 20844, 20845; KEGG R00344; MetaNetX MNXR102391

4. Pyruvate dehydrogenase (dihydrolipoamide dehydrogenase) reversible, EC 1.8.1.4
   Dihydrolipoamide + NAD+ -> H+ + Lipoamide + NADH  (cytosol)
   Genes: k141_19_17 or k141_45_35 or k141_87_22
   Rhea 33059, 33060; KEGG R01698; MetaNetX MNXR100066

Genes: k141_46_73, k141_46_74, k141_52_28, k141_56_2, k141_56_3, k141_82_47, k141_19_17, k141_45_35, k141_87_22

Subsystem: TCA cycle